One subsystem of AGORA2 Escherichia coli M605, a genome-scale metabolic model of Escherichia coli M605, version 2.01: 205 reactions and 74 genes (part 1 of 2).

reaction | equation | compartment | EC | gene rule | PMID
2-Acyl-1-(1-alkenyl)-sn-glycero-3-phosphate hydrolase | 2-Acyl-1-(1-Alkenyl)-Sn-Glycero-3-Phosphate + Water <-> 1-Alkenyl-2-acylglycerol + 2 proton + hydrogenphosphate | cytosol | - | WP_001385386.1 | -
CDPcholine:1-alkenyl-2-acylglycerol cholinephosphotransferase | 1-Alkenyl-2-acylglycerol + CDPcholine <-> Choline plasmalogen + CMP + proton | cytosol | - | WP_001296197.1 | -
Acetyl-CoA:1-alkyl-sn-glycero-3-phosphate 2-O-acetyltransferase | 1-alkyl-sn-glycerol 3-phosphate(1-) + Acetyl-CoA + proton <-> 2-Acetyl-1-alkyl-sn-glycero-3-phosphate + Coenzyme A | cytosol | - | ECIG_RS15845 or WP_000989434.1 | -
14-methyl-hexa-decanoyl-ACP[acyl-carrier-protein] transferase | 14-methyl-hexa-decanoyl-ACP + Coenzyme A <-> acyl carrier protein + fa12coa,Anteiso-C17:0 CoA Anteisoheptadecanoyl-CoA | cytosol | 2.3.1.180 | ECIG_RS19560 | -
2-methylbutanoyl-CoA[acyl-carrier-protein] transferase | 2-methylbutanoyl-CoA(4-) + acyl carrier protein <-> 2-methylbutanoyl-ACP,2-methylbutyryl-ACP + Coenzyme A | cytosol | 2.3.1.180 | ECIG_RS19560 | -
12-methyl-tetra-decanoyl-ACP[acyl-carrier-protein] transferase | 12-methyl-tetra-decanoyl-ACP + Coenzyme A <-> acyl carrier protein + fa4coa,Anteiso-C15:0 CoA Anteisopentadecanoyl-CoA | cytosol | 2.3.1.180 | ECIG_RS19560 | -
2-methylpropionyl-CoA[acyl-carrier-protein] transferase | acyl carrier protein + isobutyryl-CoA(4-) <-> 2-methylpropionyl-ACP,isobutyryl-ACP + Coenzyme A | cytosol | 2.3.1.180 | ECIG_RS19560 | -
14-methyl-pentadecanoyl-ACP[acyl-carrier-protein] transferase | 14-methyl-pentadecanoyl-ACP + Coenzyme A <-> acyl carrier protein + fa6coa,Iso-C16:0 CoA Isohexadecanoyl-CoA | cytosol | 2.3.1.180 | ECIG_RS19560 | -
15-methyl-hexa-decanoyl-ACP[acyl-carrier-protein] transferase | 15-methyl-hexa-decanoyl-ACP + Coenzyme A <-> acyl carrier protein + fa11coa, Iso-C17:0 CoA Isoheptadecanoyl-CoA | cytosol | 2.3.1.180 | ECIG_RS19560 | -
13-methyl-tetra-decanoyl-ACP[acyl-carrier-protein] transferase | 13-methyl-tetra-decanoyl-ACP + Coenzyme A <-> acyl carrier protein + fa3coa,Iso-C15:0 CoA Isopentadecanoyl-CoA | cytosol | 2.3.1.180 | ECIG_RS19560 | -
12-methyl-tridecanoyl-ACP[acyl-carrier-protein] transferase | 12-methyl-tridecanoyl-ACP + Coenzyme A <-> acyl carrier protein + fa1coa,Iso-C14:0 CoA Isotetradecanoyl-CoA | cytosol | 2.3.1.180 | ECIG_RS19560 | -
3-methylbutanoyl-CoA[acyl-carrier-protein] transferase | acyl carrier protein + Isovaleryl-CoA <-> 3-methylbutanoyl-ACP,isovaleryl-ACP + Coenzyme A | cytosol | 2.3.1.180 | ECIG_RS19560 | -
hexadecanoyl-ACP[acyl-carrier-protein] transferase | Coenzyme A + Palmitoyl-ACP (n-C16:0ACP) <-> acyl carrier protein + Palmitoyl-CoA (n-C16:0CoA) | cytosol | 2.3.1.180 | ECIG_RS19560 | -
stearyl-ACP[acyl-carrier-protein] transferase | Coenzyme A + Octadecanoyl-ACP (n-C18:0ACP) <-> acyl carrier protein + Stearoyl-CoA (n-C18:0CoA) | cytosol | 2.3.1.180 | ECIG_RS19560 | -
tetradecanoyl-ACP[acyl-carrier-protein] transferase | Coenzyme A + Myristoyl-ACP (n-C14:0ACP) <-> acyl carrier protein + Tetradecanoyl-CoA (n-C14:0CoA) | cytosol | 2.3.1.180 | ECIG_RS19560 | -
myristoyl-1-acylglycerol-3-phosphate O-acyltransferase | 1-tetradecanoyl-sn-glycerol 3-phosphate + Tetradecanoyl-CoA (n-C14:0CoA) -> Coenzyme A + 1,2-ditetradecanoyl-sn-glycerol 3-phosphate | cytosol | 2.3.1.51 | ECIG_RS08630 or WP_000965712.1 | -
CDP-diacylglycerol synthetase (n-C14:0) | CTP + proton + 1,2-ditetradecanoyl-sn-glycerol 3-phosphate -> CDP-1,2-ditetradecanoylglycerol + Diphosphate | cytosol | 2.7.7.41 | WP_000922438.1 or ECIG_RS24280 | -
CDP-Diacylglycerol pyrophostatase (n-C14:0) | CDP-1,2-ditetradecanoylglycerol + Water -> CMP + 2 proton + 1,2-ditetradecanoyl-sn-glycerol 3-phosphate | cytosol | 3.6.1.26 | ECIG_RS0127675 | -
Phosphatidylglycerol synthase (n-C14:0) | CDP-1,2-ditetradecanoylglycerol + Glycerol 3-phosphate -> CMP + proton + Phosphatidylglycerophosphate (ditetradecanoyl, n-C14:0) | cytosol | 2.7.8.5 | WP_001160188.1 or ECIG_RS14650 | -
phosphatidylglycerol phosphate phosphatase (n-C14:0) | Water + Phosphatidylglycerophosphate (ditetradecanoyl, n-C14:0) -> Phosphatidylglycerol (ditetradecanoyl, n-C14:0) + hydrogenphosphate | cytosol | 3.1.3.27 | (WP_000154050.1 or ECIG_RS23050) or (WP_001256547.1 or ECIG_RS18420) | -
myristoyl-cardiolipin synthase | 2 Phosphatidylglycerol (ditetradecanoyl, n-C14:0) <-> cardiolipin (tetratetradecanoyl, n-C14:0) + Glycerol | cytosol | 2.7.8.- | ECIG_RS18560 or ECIG_RS21125 | -
palmitoyl-cardiolipin synthase | 2 Phosphatidylglycerol (dihexadecanoyl, n-C16:0) <-> cardiolipin (tetrahexadecanoyl, n-C16:0) + Glycerol | cytosol | 2.7.8.- | ECIG_RS21125 or ECIG_RS18560 | -
stearoyl-cardiolipin synthase | 2 Phosphatidylglycerol (dioctadecanoyl, n-C18:0) <-> cardiolipin (tetraoctadecanoyl, n-C18:0) + Glycerol | cytosol | 2.7.8.- | ECIG_RS21125 or ECIG_RS18560 | -
anteisopentadecanoyl-cardiolipin synthase | 2 Phosphatidylglycerol (12-methyl-tetradecanoyl, anteiso-C15) <-> cardiolipin (12-methyl-tetradecanoyl, anteiso-C15) + Glycerol | cytosol | 2.7.8.- | ECIG_RS21125 or ECIG_RS18560 | -
anteisoheptadecanoyl-cardiolipin synthase | 2 Phosphatidylglycerol (14-methyl-hexadecanoyl, anteiso-C17) <-> cardiolipin (14-methyl-hexadecanoyl, anteiso-C17) + Glycerol | cytosol | 2.7.8.- | ECIG_RS21125 or ECIG_RS18560 | -
isotetradecanoyl-cardiolipin synthase | 2 Phosphatidylglycerol (12-methyltridecanoyl, iso-C14) <-> cardiolipin (12-methyl-tridecanoyl, iso-C14) + Glycerol | cytosol | 2.7.8.- | ECIG_RS18560 or ECIG_RS21125 | -
isopentadecanoyl-cardiolipin synthase | 2 Phosphatidylglycerol (13-methyltetradecanoyl, iso-C15) <-> cardiolipin (13-methyl-tetradecanoyl, iso-C15) + Glycerol | cytosol | 2.7.8.- | ECIG_RS21125 or ECIG_RS18560 | -
isohexadecanoyl-cardiolipin synthase | 2 Phosphatidylglycerol (14-methylpentadecanoyl, iso-C16) <-> cardiolipin (14-methyl-pentadecanoyl, iso-C16) + Glycerol | cytosol | 2.7.8.- | ECIG_RS18560 or ECIG_RS21125 | -
isoheptadecanoyl-cardiolipin synthase | 2 Phosphatidylglycerol (15-methyl-hexadecanoyl, iso-C17) <-> cardiolipin (15-methyl-hexadecanoyl, iso-C17) + Glycerol | cytosol | 2.7.8.- | ECIG_RS21125 or ECIG_RS18560 | -
Glycerol dehydrogenase | Glycerol + Nicotinamide adenine dinucleotide -> glycerone + proton + Nicotinamide adenine dinucleotide - reduced | cytosol | 1.1.1.6 | (ECIG_RS03965 or WP_000357814.1 or ECIG_RS01080 or WP_000374004.1 or ECIG_RS22280) or (ECIG_RS01080 or ECIG_RS03965 or WP_000357814.1 or ECIG_RS22280 or WP_000374004.1) | -
Glycerol Kinase | ATP + Glycerol -> ADP + Glycerol 3-phosphate + proton | cytosol | 2.7.1.30 | ECIG_RS04065 or WP_000136804.1 | -
glycerol-3-phosphate acyltransferase (C12:0) | Dodecanoyl-ACP (n-C12:0ACP) + Glycerol 3-phosphate -> 1-acyl-sn-glycerol 3-phosphate(2-) + acyl carrier protein | cytosol | 2.3.1.15 | (ECIG_RS03475 or WP_001272796.1) or (ECIG_RS08400 and ECIG_RS19570) | -
1-tetradecanoyl-sn-glycerol 3-phosphate O-acyltransferase (n-C12:0) | 1-acyl-sn-glycerol 3-phosphate(2-) + Dodecanoyl-ACP (n-C12:0ACP) -> acyl carrier protein + 1,2-didodecanoyl-sn-glycerol 3-phosphate | cytosol | 2.3.1.51 | WP_000965712.1 or ECIG_RS08630 | -
CDP-diacylglycerol synthetase (n-C12:0) | CTP + proton + 1,2-didodecanoyl-sn-glycerol 3-phosphate -> CDP-1,2-didodecanoylglycerol + Diphosphate | cytosol | 2.7.7.41 | ECIG_RS24280 or WP_000922438.1 | -
CDP-Diacylglycerol pyrophostatase (n-C12:0) | CDP-1,2-didodecanoylglycerol + Water -> CMP + 2 proton + 1,2-didodecanoyl-sn-glycerol 3-phosphate | cytosol | 3.6.1.26 | ECIG_RS0127675 | -
Phosphatidylglycerol synthase (n-C12:0) | CDP-1,2-didodecanoylglycerol + Glycerol 3-phosphate -> CMP + proton + Phosphatidylglycerophosphate (didodecanoyl, n-C12:0) | cytosol | 2.7.8.5 | ECIG_RS14650 or WP_001160188.1 | -
phosphatidylglycerol phosphate phosphatase (n-C14:0) | Water + Phosphatidylglycerophosphate (didodecanoyl, n-C12:0) -> Phosphatidylglycerol (didodecanoyl, n-C12:0) + hydrogenphosphate | cytosol | 3.1.3.27 | (ECIG_RS23050 or WP_000154050.1) or (WP_001256547.1 or ECIG_RS18420) | -
Phosphatidylserine syntase (n-C12:0) | CDP-1,2-didodecanoylglycerol + L-serine -> CMP + proton + phosphatidylserine (didodecanoyl, n-C12:0) | cytosol | 2.7.8.8 | ECIG_RS10870 | -
Phosphatidylserine decarboxylase (n-C12:0) | proton + phosphatidylserine (didodecanoyl, n-C12:0) -> Carbon dioxide + phosphatidylethanolamine (didodecanoyl, n-C12:0) | cytosol | 4.1.1.65 | ECIG_RS01840 | -
Lysophospholipase L1 (2-acylglycerophosphotidate, n-C12:0) | 1-acyl-sn-glycerol 3-phosphate(2-) + Water -> laurate + Glycerol 3-phosphate + proton | cytosol | 3.1.1.5 | WP_000487669.1 or ECIG_RS04635 | -
glycerol-3-phosphate acyltransferase (C14:0) | Glycerol 3-phosphate + Myristoyl-ACP (n-C14:0ACP) -> 1-tetradecanoyl-sn-glycerol 3-phosphate + acyl carrier protein | cytosol | 2.3.1.15 | (WP_001272796.1 or ECIG_RS03475) or (ECIG_RS19570 and ECIG_RS08400) | -
1-tetradecanoyl-sn-glycerol 3-phosphate O-acyltransferase (n-C14:0) | 1-tetradecanoyl-sn-glycerol 3-phosphate + Myristoyl-ACP (n-C14:0ACP) -> acyl carrier protein + 1,2-ditetradecanoyl-sn-glycerol 3-phosphate | cytosol | 2.3.1.51 | ECIG_RS08630 or WP_000965712.1 | -
Lysophospholipase L1 (2-acylglycerophosphotidate, n-C14:0) | 1-tetradecanoyl-sn-glycerol 3-phosphate + Water -> Glycerol 3-phosphate + proton + tetradecanoate (n-C14:0) | cytosol | 3.1.1.5 | WP_000487669.1 or ECIG_RS04635 | -
glycerol-3-phosphate acyltransferase (C14:1) | Glycerol 3-phosphate + cis-tetradec-7-enoyl-[acyl-carrier protein] (n-C14:1) -> 1-tetradec-7-enoyl-sn-glycerol 3-phosphate + acyl carrier protein | cytosol | 2.3.1.15 | (ECIG_RS03475 or WP_001272796.1) or (ECIG_RS19570 and ECIG_RS08400) | -
1-tetradec-7-enoyl-sn-glycerol 3-phosphate O-acyltransferase (n-C14:1) | 1-tetradec-7-enoyl-sn-glycerol 3-phosphate + cis-tetradec-7-enoyl-[acyl-carrier protein] (n-C14:1) -> acyl carrier protein + 1,2-ditetradec-7-enoyl-sn-glycerol 3-phosphate | cytosol | 2.3.1.51 | WP_000965712.1 or ECIG_RS08630 | -
CDP-diacylglycerol synthetase (n-C14:1) | CTP + proton + 1,2-ditetradec-7-enoyl-sn-glycerol 3-phosphate -> CDP-1,2-ditetradec-7-enoylglycerol + Diphosphate | cytosol | 2.7.7.41 | ECIG_RS24280 or WP_000922438.1 | -
CDP-Diacylglycerol pyrophostatase (n-C14:1) | CDP-1,2-ditetradec-7-enoylglycerol + Water -> CMP + 2 proton + 1,2-ditetradec-7-enoyl-sn-glycerol 3-phosphate | cytosol | 3.6.1.26 | ECIG_RS0127675 | -
Phosphatidylglycerol synthase (n-C14:1) | CDP-1,2-ditetradec-7-enoylglycerol + Glycerol 3-phosphate -> CMP + proton + Phosphatidylglycerophosphate (ditetradec-7-enoyl, n-C14:1) | cytosol | 2.7.8.5 | WP_001160188.1 or ECIG_RS14650 | -
phosphatidylglycerol phosphate phosphatase (n-C14:1) | Water + Phosphatidylglycerophosphate (ditetradec-7-enoyl, n-C14:1) -> Phosphatidylglycerol (ditetradec-7-enoyl, n-C14:1) + hydrogenphosphate | cytosol | 3.1.3.27 | (WP_000154050.1 or ECIG_RS23050) or (ECIG_RS18420 or WP_001256547.1) | -
Phosphatidylserine syntase (n-C14:1) | CDP-1,2-ditetradec-7-enoylglycerol + L-serine -> CMP + proton + phosphatidylserine (ditetradec-7-enoyl, n-C14:1) | cytosol | 2.7.8.8 | ECIG_RS10870 | -
Phosphatidylserine decarboxylase (n-C14:1) | proton + phosphatidylserine (ditetradec-7-enoyl, n-C14:1) -> Carbon dioxide + phosphatidylethanolamine (ditetradec-7-enoyl, n-C14:1) | cytosol | 4.1.1.65 | ECIG_RS01840 | -
Lysophospholipase L1 (2-acylglycerophosphotidate, n-C14:1) | 1-tetradec-7-enoyl-sn-glycerol 3-phosphate + Water -> Glycerol 3-phosphate + proton + tetradecenoate (n-C14:1) | cytosol | 3.1.1.5 | WP_000487669.1 or ECIG_RS04635 | -
glycerol-3-phosphate acyltransferase (C16:0) | Glycerol 3-phosphate + Palmitoyl-ACP (n-C16:0ACP) -> 1-hexadecanoyl-sn-glycerol 3-phosphate + acyl carrier protein | cytosol | 2.3.1.15 | (ECIG_RS03475 or WP_001272796.1) or (ECIG_RS08400 and ECIG_RS19570) | -
palmitoyl-1-acylglycerol-3-phosphate O-acyltransferase | 1-hexadecanoyl-sn-glycerol 3-phosphate + Palmitoyl-CoA (n-C16:0CoA) -> Coenzyme A + 1,2-dihexadecanoyl-sn-glycerol 3-phosphate | cytosol | 2.3.1.51 | ECIG_RS08630 or WP_000965712.1 | -
CDP-diacylglycerol synthetase (n-C16:0) | CTP + proton + 1,2-dihexadecanoyl-sn-glycerol 3-phosphate -> CDP-1,2-dihexadecanoylglycerol + Diphosphate | cytosol | 2.7.7.41 | ECIG_RS24280 or WP_000922438.1 | -
CDP-Diacylglycerol pyrophostatase (n-C16:0) | CDP-1,2-dihexadecanoylglycerol + Water -> CMP + 2 proton + 1,2-dihexadecanoyl-sn-glycerol 3-phosphate | cytosol | 3.6.1.26 | ECIG_RS0127675 | -
Phosphatidylglycerol synthase (n-C16:0) | CDP-1,2-dihexadecanoylglycerol + Glycerol 3-phosphate -> CMP + proton + Phosphatidylglycerophosphate (dihexadecanoyl, n-C16:0) | cytosol | 2.7.8.5 | WP_001160188.1 or ECIG_RS14650 | -
phosphatidylglycerol phosphate phosphatase (n-C16:0) | Water + Phosphatidylglycerophosphate (dihexadecanoyl, n-C16:0) -> Phosphatidylglycerol (dihexadecanoyl, n-C16:0) + hydrogenphosphate | cytosol | 3.1.3.27 | (ECIG_RS23050 or WP_000154050.1) or (ECIG_RS18420 or WP_001256547.1) | -
Phosphatidylserine syntase (n-C16:0) | CDP-1,2-dihexadecanoylglycerol + L-serine -> CMP + proton + phosphatidylserine (dihexadecanoyl, n-C16:0) | cytosol | 2.7.8.8 | ECIG_RS10870 | -
Phosphatidylserine decarboxylase (n-C16:0) | proton + phosphatidylserine (dihexadecanoyl, n-C16:0) -> Carbon dioxide + phosphatidylethanolamine (dihexadecanoyl, n-C16:0) | cytosol | 4.1.1.65 | ECIG_RS01840 | -
1-hexadecanoyl-sn-glycerol 3-phosphate O-acyltransferase (n-C16:0) | 1-hexadecanoyl-sn-glycerol 3-phosphate + Palmitoyl-ACP (n-C16:0ACP) -> acyl carrier protein + 1,2-dihexadecanoyl-sn-glycerol 3-phosphate | cytosol | 2.3.1.51 | WP_000965712.1 or ECIG_RS08630 | -
Lysophospholipase L1 (2-acylglycerophosphotidate, n-C16:0) | 1-hexadecanoyl-sn-glycerol 3-phosphate + Water -> Glycerol 3-phosphate + proton + Hexadecanoate (n-C16:0) | cytosol | 3.1.1.5 | WP_000487669.1 or ECIG_RS04635 | -
glycerol-3-phosphate acyltransferase (C16:1) | Glycerol 3-phosphate + cis-hexadec-9-enoyl-[acyl-carrier protein] (n-C16:1) -> 1-hexadec-9-enoyl-sn-glycerol 3-phosphate + acyl carrier protein | cytosol | 2.3.1.15 | (ECIG_RS03475 or WP_001272796.1) or (ECIG_RS08400 and ECIG_RS19570) | -
1-hexadec-7-enoyl-sn-glycerol 3-phosphate O-acyltransferase (n-C16:1) | 1-hexadec-9-enoyl-sn-glycerol 3-phosphate + cis-hexadec-9-enoyl-[acyl-carrier protein] (n-C16:1) -> acyl carrier protein + 1,2-dihexadec-9-enoyl-sn-glycerol 3-phosphate | cytosol | 2.3.1.51 | WP_000965712.1 or ECIG_RS08630 | -
CDP-diacylglycerol synthetase (n-C16:1) | CTP + proton + 1,2-dihexadec-9-enoyl-sn-glycerol 3-phosphate -> CDP-1,2-dihexadec-9-enoylglycerol + Diphosphate | cytosol | 2.7.7.41 | ECIG_RS24280 or WP_000922438.1 | -
CDP-Diacylglycerol pyrophostatase (n-C16:1) | CDP-1,2-dihexadec-9-enoylglycerol + Water -> CMP + 2 proton + 1,2-dihexadec-9-enoyl-sn-glycerol 3-phosphate | cytosol | 3.6.1.26 | ECIG_RS0127675 | -
Phosphatidylglycerol synthase (n-C16:1) | CDP-1,2-dihexadec-9-enoylglycerol + Glycerol 3-phosphate -> CMP + proton + Phosphatidylglycerophosphate (dihexadec-9-enoyl, n-C16:1) | cytosol | 2.7.8.5 | WP_001160188.1 or ECIG_RS14650 | -
phosphatidylglycerol phosphate phosphatase (n-C16:1) | Water + Phosphatidylglycerophosphate (dihexadec-9-enoyl, n-C16:1) -> Phosphatidylglycerol (dihexadec-9-enoyl, n-C16:1) + hydrogenphosphate | cytosol | 3.1.3.27 | (WP_000154050.1 or ECIG_RS23050) or (ECIG_RS18420 or WP_001256547.1) | -
Phosphatidylserine syntase (n-C16:1) | CDP-1,2-dihexadec-9-enoylglycerol + L-serine -> CMP + proton + phosphatidylserine (dihexadec-9-enoyl, n-C16:1) | cytosol | 2.7.8.8 | ECIG_RS10870 | -
Phosphatidylserine decarboxylase (n-C16:1) | proton + phosphatidylserine (dihexadec-9-enoyl, n-C16:1) -> Carbon dioxide + phosphatidylethanolamine (dihexadec-9enoyl, n-C16:1) | cytosol | 4.1.1.65 | ECIG_RS01840 | -
Lysophospholipase L1 (2-acylglycerophosphotidate, n-C16:1) | 1-hexadec-9-enoyl-sn-glycerol 3-phosphate + Water -> Glycerol 3-phosphate + proton + Hexadecenoate (n-C16:1) | cytosol | 3.1.1.5 | WP_000487669.1 or ECIG_RS04635 | -
glycerol-3-phosphate acyltransferase (C18:0) | Glycerol 3-phosphate + Octadecanoyl-ACP (n-C18:0ACP) -> 1-octadecanoyl-sn-glycerol 3-phosphate + acyl carrier protein | cytosol | 2.3.1.15 | (WP_001272796.1 or ECIG_RS03475) or (ECIG_RS08400 and ECIG_RS19570) | -
stearoyl-1-acylglycerol-3-phosphate O-acyltransferase | 1-octadecanoyl-sn-glycerol 3-phosphate + Stearoyl-CoA (n-C18:0CoA) -> Coenzyme A + 1,2-dioctadecanoyl-sn-glycerol 3-phosphate | cytosol | 2.3.1.51 | WP_000965712.1 or ECIG_RS08630 | -
CDP-diacylglycerol synthetase (n-C18:0) | CTP + proton + 1,2-dioctadecanoyl-sn-glycerol 3-phosphate -> CDP-1,2-dioctadecanoylglycerol + Diphosphate | cytosol | 2.7.7.41 | WP_000922438.1 or ECIG_RS24280 | -
CDP-Diacylglycerol pyrophostatase (n-C18:0) | CDP-1,2-dioctadecanoylglycerol + Water -> CMP + 2 proton + 1,2-dioctadecanoyl-sn-glycerol 3-phosphate | cytosol | 3.6.1.26 | ECIG_RS0127675 | -
Phosphatidylglycerol synthase (n-C18:0) | CDP-1,2-dioctadecanoylglycerol + Glycerol 3-phosphate -> CMP + proton + Phosphatidylglycerophosphate (dioctadecanoyl, n-C18:0) | cytosol | 2.7.8.5 | WP_001160188.1 or ECIG_RS14650 | -
phosphatidylglycerol phosphate phosphatase (n-C18:0) | Water + Phosphatidylglycerophosphate (dioctadecanoyl, n-C18:0) -> Phosphatidylglycerol (dioctadecanoyl, n-C18:0) + hydrogenphosphate | cytosol | 3.1.3.27 | (ECIG_RS23050 or WP_000154050.1) or (ECIG_RS18420 or WP_001256547.1) | -
Phosphatidylserine syntase (n-C18:0) | CDP-1,2-dioctadecanoylglycerol + L-serine -> CMP + proton + phosphatidylserine (dioctadecanoyl, n-C18:0) | cytosol | 2.7.8.8 | ECIG_RS10870 | -
Phosphatidylserine decarboxylase (n-C18:0) | proton + phosphatidylserine (dioctadecanoyl, n-C18:0) -> Carbon dioxide + phosphatidylethanolamine (dioctadecanoyl, n-C18:0) | cytosol | 4.1.1.65 | ECIG_RS01840 | -
1-octadecanoyl-sn-glycerol 3-phosphate O-acyltransferase (n-C18:0) | 1-octadecanoyl-sn-glycerol 3-phosphate + Octadecanoyl-ACP (n-C18:0ACP) -> acyl carrier protein + 1,2-dioctadecanoyl-sn-glycerol 3-phosphate | cytosol | 2.3.1.51 | ECIG_RS08630 or WP_000965712.1 | -
Lysophospholipase L1 (2-acylglycerophosphotidate, n-C18:0) | 1-octadecanoyl-sn-glycerol 3-phosphate + Water -> Glycerol 3-phosphate + proton + octadecanoate (n-C18:0) | cytosol | 3.1.1.5 | WP_000487669.1 or ECIG_RS04635 | -
glycerol-3-phosphate acyltransferase (C18:1) | Glycerol 3-phosphate + cis-octadec-11-enoyl-[acyl-carrier protein] (n-C18:1) -> 1-octadec-11-enoyl-sn-glycerol 3-phosphate + acyl carrier protein | cytosol | 2.3.1.15 | (WP_001272796.1 or ECIG_RS03475) or (ECIG_RS08400 and ECIG_RS19570) | -
1-octadec-7-enoyl-sn-glycerol 3-phosphate O-acyltransferase (n-C18:1) | 1-octadec-11-enoyl-sn-glycerol 3-phosphate + cis-octadec-11-enoyl-[acyl-carrier protein] (n-C18:1) -> acyl carrier protein + 1,2-dioctadec-11-enoyl-sn-glycerol 3-phosphate | cytosol | 2.3.1.51 | WP_000965712.1 or ECIG_RS08630 | -
CDP-diacylglycerol synthetase (n-C18:1) | CTP + proton + 1,2-dioctadec-11-enoyl-sn-glycerol 3-phosphate -> CDP-1,2-dioctadec-11-enoylglycerol + Diphosphate | cytosol | 2.7.7.41 | WP_000922438.1 or ECIG_RS24280 | -
CDP-Diacylglycerol pyrophostatase (n-C18:1) | CDP-1,2-dioctadec-11-enoylglycerol + Water -> CMP + 2 proton + 1,2-dioctadec-11-enoyl-sn-glycerol 3-phosphate | cytosol | 3.6.1.26 | ECIG_RS0127675 | -
Phosphatidylglycerol synthase (n-C18:1) | CDP-1,2-dioctadec-11-enoylglycerol + Glycerol 3-phosphate -> CMP + proton + Phosphatidylglycerophosphate (dioctadec-11-enoyl, n-C18:1) | cytosol | 2.7.8.5 | ECIG_RS14650 or WP_001160188.1 | -
phosphatidylglycerol phosphate phosphatase (n-C18:1) | Water + Phosphatidylglycerophosphate (dioctadec-11-enoyl, n-C18:1) -> Phosphatidylglycerol (dioctadec-11-enoyl, n-C18:1) + hydrogenphosphate | cytosol | 3.1.3.27 | (WP_000154050.1 or ECIG_RS23050) or (ECIG_RS18420 or WP_001256547.1) | -
Phosphatidylserine syntase (n-C18:1) | CDP-1,2-dioctadec-11-enoylglycerol + L-serine -> CMP + proton + phosphatidylserine (dioctadec-11-enoyl, n-C18:1) | cytosol | 2.7.8.8 | ECIG_RS10870 | -
Phosphatidylserine decarboxylase (n-C18:1) | proton + phosphatidylserine (dioctadec-11-enoyl, n-C18:1) -> Carbon dioxide + phosphatidylethanolamine (dioctadec-11-enoyl, n-C18:1) | cytosol | 4.1.1.65 | ECIG_RS01840 | -
Lysophospholipase L1 (2-acylglycerophosphotidate, n-C18:1) | 1-octadec-11-enoyl-sn-glycerol 3-phosphate + Water -> Glycerol 3-phosphate + proton + octadecenoate (n-C18:1) | cytosol | 3.1.1.5 | WP_000487669.1 or ECIG_RS04635 | -
anteisopentadecanoyl-glycerol-3-phosphate O-acyltransferase | fa4coa,Anteiso-C15:0 CoA Anteisopentadecanoyl-CoA + Glycerol 3-phosphate + proton -> 1-anteisopentadecanoyl-sn-glycerol 3-phosphate (12-methyl-tetradecanoyl, anteiso-C15) + Coenzyme A | cytosol | 2.3.1.15 | (WP_001272796.1 or ECIG_RS03475) or (ECIG_RS19570 and ECIG_RS08400) | -
anteisopentadecanoyl-1-acylglycerol-3-phosphate O-acyltransferase | 1-anteisopentadecanoyl-sn-glycerol 3-phosphate (12-methyl-tetradecanoyl, anteiso-C15) + fa4coa,Anteiso-C15:0 CoA Anteisopentadecanoyl-CoA -> Coenzyme A + proton + 1,2-dianteisopentadecanoyl-sn-glycerol 3-phosphate (12-methyl-tetradecanoyl, anteiso-C15) | cytosol | 2.3.1.51 | WP_000965712.1 or ECIG_RS08630 | -
anteisopentadecanoyl-phosphatidate cytidylyltransferase | CTP + proton + 1,2-dianteisopentadecanoyl-sn-glycerol 3-phosphate (12-methyl-tetradecanoyl, anteiso-C15) -> CDP-1,2-dianteisopentadecanoylglycerol (12-methyl-tetradecanoyl, anteiso-C15) + Diphosphate | cytosol | 2.7.7.41 | WP_000922438.1 or ECIG_RS24280 | -
anteisopentadecanoyl-CDPdiacylglycerolsn-glycerol-3-phosphate 3-phosphatidyltransferase | CDP-1,2-dianteisopentadecanoylglycerol (12-methyl-tetradecanoyl, anteiso-C15) + Glycerol 3-phosphate -> CMP + proton + Phosphatidylglycerophosphate (12-methyl-tetradecanoyl, anteiso-C15) | cytosol | 2.7.8.5 | WP_001160188.1 or ECIG_RS14650 | -
anteisopentadecanoyl-Phosphatidylglycerophosphate phosphohydrolase | Water + Phosphatidylglycerophosphate (12-methyl-tetradecanoyl, anteiso-C15) -> Phosphatidylglycerol (12-methyl-tetradecanoyl, anteiso-C15) + hydrogenphosphate | cytosol | 3.1.3.27 | (WP_000154050.1 or ECIG_RS23050) or (ECIG_RS18420 or WP_001256547.1) | -
anteisopentadecanoyl-CDPdiacylglycerol-serine O-phosphatidyltransferase | CDP-1,2-dianteisopentadecanoylglycerol (12-methyl-tetradecanoyl, anteiso-C15) + L-serine -> CMP + proton + Phosphatidylserine (12-methyl-tetradecanoyl, anteiso-C15) | cytosol | 2.7.8.8 | ECIG_RS10870 | -
anteisopentadecanoyl-phosphatidylserine decarboxylase | proton + Phosphatidylserine (12-methyl-tetradecanoyl, anteiso-C15) -> Carbon dioxide + Phosphatidylethanolamine (12-methyl-tetradecanoyl, anteiso-C15) | cytosol | 4.1.1.65 | ECIG_RS01840 | -
anteisoheptadecanoyl-glycerol-3-phosphate O-acyltransferase | fa12coa,Anteiso-C17:0 CoA Anteisoheptadecanoyl-CoA + Glycerol 3-phosphate -> 1-anteisoheptadecanoyl-sn-glycerol 3-phosphate (14-methyl-hexadecanoyl, anteiso-C17) + Coenzyme A | cytosol | 2.3.1.15 | (ECIG_RS03475 or WP_001272796.1) or (ECIG_RS08400 and ECIG_RS19570) | -
anteisoheptadecanoyl-1-acylglycerol-3-phosphate O-acyltransferase | 1-anteisoheptadecanoyl-sn-glycerol 3-phosphate (14-methyl-hexadecanoyl, anteiso-C17) + fa12coa,Anteiso-C17:0 CoA Anteisoheptadecanoyl-CoA -> Coenzyme A + 1,2-dianteisoheptadecanoyl-sn-glycerol 3-phosphate (14-methyl-hexadecanoyl, anteiso-C17) | cytosol | 2.3.1.51 | ECIG_RS08630 or WP_000965712.1 | -
anteisoheptadecanoyl-phosphatidate cytidylyltransferase | CTP + proton + 1,2-dianteisoheptadecanoyl-sn-glycerol 3-phosphate (14-methyl-hexadecanoyl, anteiso-C17) -> CDP-1,2-dianteisoheptadecanoylglycerol (14-methyl-hexadecanoyl, anteiso-C17) + Diphosphate | cytosol | 2.7.7.41 | ECIG_RS24280 or WP_000922438.1 | -
anteisoheptadecanoyl-CDPdiacylglycerolsn-glycerol-3-phosphate 3-phosphatidyltransferase | CDP-1,2-dianteisoheptadecanoylglycerol (14-methyl-hexadecanoyl, anteiso-C17) + Glycerol 3-phosphate -> CMP + proton + Phosphatidylglycerophosphate (14-methyl-hexadecanoyl, anteiso-C17) | cytosol | 2.7.8.5 | ECIG_RS14650 or WP_001160188.1 | -
anteisoheptadecanoyl-Phosphatidylglycerophosphate phosphohydrolase | Water + Phosphatidylglycerophosphate (14-methyl-hexadecanoyl, anteiso-C17) -> Phosphatidylglycerol (14-methyl-hexadecanoyl, anteiso-C17) + hydrogenphosphate | cytosol | 3.1.3.27 | (WP_000154050.1 or ECIG_RS23050) or (ECIG_RS18420 or WP_001256547.1) | -
anteisoheptadecanoyl-CDPdiacylglycerol-serine O-phosphatidyltransferase | CDP-1,2-dianteisoheptadecanoylglycerol (14-methyl-hexadecanoyl, anteiso-C17) + L-serine -> CMP + proton + Phosphatidylserine (14-methyl-hexadecanoyl, anteiso-C17) | cytosol | 2.7.8.8 | ECIG_RS10870 | -
anteisoheptadecanoyl-phosphatidylserine decarboxylase | proton + Phosphatidylserine (14-methyl-hexadecanoyl, anteiso-C17) -> Carbon dioxide + Phosphatidylethanolamine (14-methyl-hexadecanoyl, anteiso-C17) | cytosol | 4.1.1.65 | ECIG_RS01840 | -
isotetradecanoyl-glycerol-3-phosphate O-acyltransferase | Glycerol 3-phosphate + proton + fa1coa,Iso-C14:0 CoA Isotetradecanoyl-CoA -> 1-isotetradecanoyl-sn-glycerol 3-phosphate (12-methyl-tridecanoyl, iso-C14) + Coenzyme A | cytosol | 2.3.1.15 | (ECIG_RS03475 or WP_001272796.1) or (ECIG_RS19570 and ECIG_RS08400) | -

Subsystem: Glycerophospholipid metabolism